Glutamate metabolism in Pseudomonas aeruginosa 9BR
Subsystem of AGORA2 Pseudomonas aeruginosa 9BR, a genome-scale metabolic model of Pseudomonas aeruginosa 9BR, version 2.01. It holds 14 reactions and 17 genes.
Reactions are grouped by the subsystem they have in other AGORA2 strains.

1. D-Glutamate hydro-lyase (cyclizing)
   D-Glutamate <-> 5-Oxo-D-proline + H2O  (cytoplasm)
   Genes: GW5_RS0118510

2. D-Glutamate(D-aspartate):oxygen oxidoreductase (deaminating)
   D-Glutamate + H2O + O2 -> 2-Oxoglutarate + Hydrogen peroxide + Ammonium  (cytoplasm)
   Genes: WP_019726243.1

3. 4-aminobutyrate transaminase, EC 2.6.1.19
   4-Aminobutanoate + 2-Oxoglutarate -> L-glutamate + Succinic semialdehyde  (cytoplasm)
   Genes: GW5_RS0101365

4. L-Alanine Transaminase, EC 2.6.1.2
   2-Oxoglutarate + L-alanine <-> L-glutamate + Pyruvate  (cytoplasm)
   Genes: 1051005.3.3322.peg
   Rhea 19456; KEGG R00258; MetaNetX MNXR95698

5. ATP:L-glutamate 1-phosphotransferase
   ATP + L-glutamate + H+ <-> ADP + L-Glutamyl 1-phosphate  (cytoplasm)
   Genes: WP_003084960.1 or GW5_RS0102830

6. Glutamine Synthetase, EC 6.3.1.2
   ATP + L-glutamate + Ammonium -> ADP + L-glutamine + H+ + phosphate  (cytoplasm)
   Genes: 1051005.3.5892_18.peg
   Rhea 16172; KEGG R00253; MetaNetX MNXR100024

7. glutaminase, EC 1.4.1.13, 1.4.7.1, 3.5.1.2, 3.5.1.38, 4.3.3.6, 6.3.4.2, 6.3.5.2, 6.3.5.4, 6.3.5.5
   L-glutamine + H2O -> L-glutamate + Ammonium  (cytoplasm)
   Genes: 1051005.3.1787.peg
   Rhea 15892; KEGG R00256; MetaNetX MNXR100030

8. Glutamate Decarboxylase, EC 4.1.1.15
   L-glutamate + H+ -> 4-Aminobutanoate + CO2  (cytoplasm)
   Genes: WP_003095365.1
   Rhea 17788; KEGG R00261; MetaNetX MNXR95942

9. glutamate dehydrogenase (NAD), EC 1.4.1.4
   L-glutamate + H2O + NAD+ -> 2-Oxoglutarate + H+ + NADH + Ammonium  (cytoplasm)
   Genes: 1051005.3.3574_7.peg
   MetaNetX MNXR82979

10. L-Glutamate:NADP+ oxidoreductase (transaminating), EC 1.4.1.13
   2 L-glutamate + NADP+ <-> 2-Oxoglutarate + L-glutamine + H+ + NADPH  (cytoplasm)
   Genes: (GW5_RS0129225 or GW5_RS0123515) and GW5_RS0129220
   MetaNetX MNXR31609

11. glutamate synthase (NADH2), EC 1.4.1.13
   2-Oxoglutarate + L-glutamine + H+ + NADH -> 2 L-glutamate + NAD+  (cytoplasm)
   Genes: 1051005.3.5806_2.peg or 1051005.3.5807_1.peg
   MetaNetX MNXR31608

12. glutamate racemase, EC 5.1.1.3
   D-Glutamate <-> L-glutamate  (cytoplasm)
   Genes: 1051005.3.5415.peg
   MetaNetX MNXR31606

13. 1-pyrroline-5-carboxylate dehydrogenase, EC 1.5.1.12
   1-Pyrroline-5-carboxylate + 2 H2O + NAD+ -> L-glutamate + H+ + NADH  (cytoplasm)
   Genes: GW5_RS0104295
   MetaNetX MNXR69619

14. 1-pyrroline-5-carboxylate dehydrogenase, EC 1.5.1.12
   L-Glutamate 5-semialdehyde + H2O + NAD+ -> L-glutamate + 2 H+ + NADH  (cytoplasm)
   Genes: GW5_RS0104295
   MetaNetX MNXR32297